Chloroalkane and chloroalkene degradation in Bacillus coagulans (strain 2-6)
Subsystem of Path2Models BMID000000140915, a genome-scale metabolic model of Bacillus coagulans (strain 2-6). It holds 6 reactions and 6 genes.
The model assigns no subsystems; reactions are grouped by the KEGG pathway of their KEGG reaction, so a group may be only a fragment of its pathway. Arrows are two-way because the pipeline did not curate directions.

1. R05351, EC 1.1.1.-
   H(+) + NADH(2-) + acetyl-CoA(4-) <=> CoA + oxirane + NAD(+)  (intracellular)
   Genes: BCO26_0287

2. trans-3-Chloro-2-propene-1-ol:NAD+ oxidoreductase, EC 1.1.1.1
   H(+) + NADH(2-) + trans-3-Chloroallyl aldehyde <=> 3-chloroprop-2-en-1-ol + NAD(+)  (intracellular)
   Genes: BCO26_0370 or BCO26_0567 or BCO26_1901 or BCO26_2625

3. cis-3-chloro-2-propene-1-ol:NAD+ oxidoreductase, EC 1.1.1.1
   H(+) + NADH(2-) + cis-3-Chloroallyl aldehyde <=> cis-3-chloroprop-2-en-1-ol + NAD(+)  (intracellular)
   Genes: BCO26_0370 or BCO26_0567 or BCO26_1901 or BCO26_2625

4. Chloroacetaldehyde:NAD+ oxidoreductase, EC 1.2.1.-, 1.2.1.3
   2 H(+) + NADH(2-) + chloroacetate <=> chloroacetaldehyde + H2O + NAD(+)  (intracellular)
   Genes: BCO26_2141

5. R05237, EC 1.2.1.3
   H2O + trans-3-Chloroallyl aldehyde <=> 2 H(+) + 3-chloroacrylate  (intracellular)
   Genes: BCO26_2141

6. R05238, EC 1.2.1.3
   H2O + cis-3-Chloroallyl aldehyde <=> 2 H(+) + cis-3-Chloroacrylic acid  (intracellular)
   Genes: BCO26_2141

Genes: BCO26_0287, BCO26_0370, BCO26_0567, BCO26_1901, BCO26_2625, BCO26_2141